AGORA2 Cutibacterium acnes HL060PA1, a genome-scale metabolic model of Cutibacterium acnes HL060PA1: subsystems with one or two reactions

- 3-hydroxypropanoyl-CoA(4-) <=> H2O + acryloyl-CoA(4-) in the cytosol. 3-Hydroxypropionyl-CoA hydro-lyase, encoded by WP_002514902.1.
Subsystem: Carbon fixation pathways in prokaryotes

- 4-nitrophenyl phosphate(2-) + H2O => H+ + phosphate + 4-Hydroxynitrobenzene, p-Nitrophenol in the cytosol. 4-Nitrophenyl phosphate phosphohydrolase (EC 3.1.3.1, 3.1.3.2, 3.1.3.41), encoded by WP_002513310.1 or WP_002512678.1 or WP_002512860.1 or WP_002520952.1.
- Dihydrophloroglucinol + H2O <=> 3-Hydroxy-5-oxohexanoate + H+ in the cytosol. Dihydrophloroglucinol hydrolase, encoded by HMPREF9582_RS05945.
Subsystem: Aminobenzoate degradation

- crotonoyl-CoA(4-) + H+ + NADH <=> Butanoyl-CoA + NAD+ in the cytosol. acyl-CoA dehydrogenase (butanoyl-CoA) (EC 1.3.8.1), encoded by HMPREF9582_RS10470.
- (R)-Acetoin + CoA + NAD+ <=> Acetaldehyde + Acetyl-CoA + H+ + NADH in the cytosol. acetoin dehydrogenase complex (EC 2.3.1.190), no gene assigned.
Subsystem: Butanoate metabolism

- Acyl coenzyme A + 1-Alkenylglycerophosphocholine <=> Choline plasmalogen + CoA + H+ in the cytosol. Acyl-CoA:1-O-alk-1-enyl-glycero-3-phosphocholine 2-O-acyltransferase, encoded by WP_002521182.1.
Subsystem: Ether lipid metabolism

- cis-beta-D-Glucosyl-2-hydroxycinnamate + H2O => cis-2-coumarate + D-glucose + H+ in the cytosol. Beta-D-Glucosyl-2-Coumarinate Glucohydrolase (EC 3.2.1.21), encoded by WP_002532831.1 or HMPREF9582_RS01770.
Subsystem: Stilbene, coumarine and lignin synthesis

- Biuret + H2O <=> Allophanate + Ammonium in the cytosol. biuret amidohydrolase, encoded by WP_002514339.1 or HMPREF9582_RS09835.
- Biuret + H2O + H+ <=> CO2 + Ammonium + Urea in the cytosol. Biuret amidohydrolase, encoded by WP_002514339.1 or HMPREF9582_RS09835.
Subsystem: Atrazine degradation

- (3S)-Citryl-CoA <=> Acetyl-CoA + H+ + Oxaloacetate in the cytosol. (3S)-citryl-CoA oxaloacetate-lyase (acetyl-CoA-forming), encoded by WP_002513533.1 or HMPREF9582_RS10265.
Subsystem: C5-branched dibasic acid metabolism

- Cyanoglucoside + H2O <=> Cyanohydrin + D-glucose in the cytosol. Cyanoglycoside glucohydrolase, encoded by WP_002532831.1 or HMPREF9582_RS01770.
- (Z)-Phenylacetaldehyde oxime <=> Benzyl cyanide + H2O in the cytosol. (Z)-phenylacetaldehyde-oxime hydro-lyase, encoded by HMPREF9582_RS08270 or WP_002512698.1 or WP_002512634.1.
Subsystem: Cyanoamino acid metabolism

- 4-Carboxy-2-hydroxymuconate semialdehyde + H2O <=> 4-Carboxy-2-oxo-4-pentenoate + Formate + H+ in the cytosol. 4-Carboxy-2-hydroxymuconate semialdehyde Hydrolase, encoded by HMPREF9582_RS05945.
Subsystem: Benzoate degradation

- 4-Methylmuconolactone <=> 3-Methylmuconolactone in the cytosol. 4-Carboxymethyl-4-methylbut-2-en-1,4-olide methylmutase, encoded by WP_002514701.1.
Subsystem: Toluene degradation

- 7alpha,12alpha-Dihydroxy-3-oxochol-4-enoate <=> H2O + 12alpha-Hydroxy-3-oxochola-4,6-dienoate in the cytosol. 7alpha,12alpha-dihydroxy-3-oxochol-4-enoate hydro-lyase, encoded by WP_002513282.1.
Subsystem: Bile acid metabolism

- 2,6-Dihydroxypseudooxynicotine + H2O <=> 2,6-Dihydroxypyridine + 4-Methylaminobutyrate + H+ in the cytosol. 2,6-dihydroxypseudooxynicotine hydrolase, encoded by HMPREF9582_RS05945.
- 2,3-Dimethylmalate <=> Propionate + Pyruvate in the cytosol. 2,3-Dimethylmalate pyruvate-lyase, encoded by WP_002513816.1.
Subsystem: Nicotine degradation

- ecgonine <=> pseudoecgonine in the cytosol. Ecgonine Isomerase, cytoplasmic, encoded by HMPREF9582_RS08285.
Subsystem: Alkaloid synthesis

- H2O + Lactulose => D-Fructose + D-Galactose in the cytosol. B-galactosidase (Lactulose), encoded by 765084.3.1498_12.peg.
Subsystem: Heparan sulfate degradation

- L-Glutamyl-tRNA(Glu) + H+ + NADPH => L-Glutamate 1-semialdehyde + NADP+ + tRNA (Glu) in the cytosol. glutamyl-tRNA reductase (EC 1.2.1.70), encoded by HMPREF9582_RS06480 or WP_002532643.1.
- ATP + L-glutamate + tRNA (Glu) => AMP + L-Glutamyl-tRNA(Glu) + Diphosphate in the cytosol. Glutamyl-tRNA synthetase (EC 6.1.1.17), encoded by HMPREF9582_RS04765.
Subsystem: tRNA Charging

- D-Glycero-D-manno-heptose 1,7-bisphosphate + H2O => D-Glycero-D-manno-heptose 1-phosphate + phosphate in the cytosol. D-glycero-D-manno-heptose 1,7-bisphosphate phosphatase (EC 3.1.3.82, 3.1.3.83), encoded by WP_023269140.1.
- CTP + 3-Deoxy-D-manno-2-octulosonate => CMP-3-deoxy-D-manno-octulosonate + Diphosphate in the cytosol. 3-deoxy-manno-octulosonate cytidylyltransferase (EC 2.7.7.38), encoded by HMPREF9582_RS09800 or WP_002514330.1.
Subsystem: Lipopolysaccharide biosynthesis

- H2O + NAD+ + trans-Citral <=> Geranic acid + 2 H+ + NADH in the cytosol. geranial:NAD+ oxidoreductase, encoded by HMPREF9582_RS06430 or WP_002531683.1.
Subsystem: Geraniol degradation

- GTP + H2O => 7,8-dihydroneopterin 3-triphosphate(4-) + Formate + H+ in the cytosol. GTP Cyclohydrolase I (EC 3.5.4.16), encoded by HMPREF9582_RS06695.
- 4a-hydroxytetrahydrobiopterin => 6,7-dihydrobiopterin + H2O in the cytosol. Tetrahydrobiopterin-4A-Carbinolamine Dehydratase, encoded by WP_002532655.1.
Subsystem: Tetrahydrobiopterin metabolism

- 2-Hydroxy-6-oxo-7-methylocta-2,4-dienoate + H2O <=> H+ + Isobutyrate, 2-Methylpropanoate + 2-Oxopent-4-enoate in the cytosol. 2-Hydroxy-6-oxo-7-methylocta-2,4-dienoate acylhydrolase, encoded by HMPREF9582_RS05945.
- Acetate + H+ + 2-Oxopent-4-enoate <=> 2-Hydroxy-6-oxo-hept-2,4-dienoate + H2O in the cytosol. 2-hydroxymuconic semi-aldehyde (m-xylene), encoded by HMPREF9582_RS05945.
Subsystem: Xylene degradation

- gibberellin A1(1-) + H2O => GA2 + D-Galactose in the cytosol. Beta-Galactosidase (EC 3.2.1.23), encoded by HMPREF9582_RS03995 or WP_002514700.1.
Subsystem: Glycosphingolipid metabolism

- L-gulono-1,4-lactone + H2O <=> L-gulonate + H+ in the cytosol. L-Gulono-1,4-lactone lactonohydrolase, encoded by WP_002513475.1 or WP_002513276.1.
Subsystem: Ascorbate and aldarate metabolism

- Protein serine <=> [Protein]-D-serine in the cytosol. [Protein]-L-serine epimerase, encoded by HMPREF9582_RS03880 or WP_002532742.1.
Subsystem: Histone phosphorylation

- cis-2-Methyl-5-isopropylhexa-2,5-dienal + H2O + NAD+ <=> cis-2-Methyl-5-isopropylhexa-2,5-dienoic acid + 2 H+ + NADH in the cytosol. cis-2-Methyl-5-isopropylhexa-2,5-dienal dehydrogenase, encoded by WP_002531683.1 or HMPREF9582_RS06430.
- H2O + NAD+ + trans-2-Methyl-5-isopropylhexa-2,5-dienal <=> 2 H+ + NADH + trans-2-Methyl-5-isopropylhexa-2,5-dienoic acid in the cytosol. trans-2-Methyl-5-isopropylhexa-2,5-dienal dehydrogenase, encoded by HMPREF9582_RS06430 or WP_002531683.1.
Subsystem: Limonene and pinene degradation

- H2O + N-Methyl-2-oxoglutaramate <=> 2-Oxoglutarate + methylammonium in the cytosol. N-Methyl-2-oxoglutaramate methylamidohydrolase, encoded by WP_002532519.1.
Subsystem: Primary amine metabolism

- Menaquinol 8 [cytosol] + 2 Nitric oxide [extracellular space] <=> H2O [extracellular space] + Menaquinone 8 [cytosol] + Nitrous oxide [extracellular space]. Nitrous-oxide:(acceptor) oxidoreductase (NO-forming) (EC 1.7.2.5), encoded by HMPREF9582_RS05265.
Subsystem: Nitrogen metabolism

- ATP + CoA + H+ + oxalate(2-) <=> AMP + oxalyl-CoA + Diphosphate in the cytosol. Oxalate:CoA ligase (AMP-forming) (EC 6.2.1.8), encoded by WP_002532661.1 or HMPREF9582_RS05965.
Subsystem: Oxalate metabolism

- H2O + Diphosphate => H+ + 2 phosphate in the cytosol. Inorganic Diphosphatase (EC 3.6.1.1), encoded by HMPREF9582_RS06720 or WP_002512977.1.
Subsystem: Oxidative phosphorylation

- NAD+ + All-trans-Retinol <=> H+ + NADH + All-trans-Retinal in the cytosol. Retinol Dehydrogenase (All-Trans) (EC 1.1.1.1, 1.1.1.105), encoded by HMPREF9582_RS01570 or WP_032507999.1 or HMPREF9582_RS07815 or WP_002521768.1 or HMPREF9582_RS08975.
- All-trans-Retinol <=> 11-cis-retinol in the cytosol. Retinol Isomerase (11-Cis) (EC 5.2.1.7), encoded by WP_002513869.1.
Subsystem: Vitamin A metabolism

- H2O + Sedoheptulose 1,7-bisphosphate => phosphate + Sedoheptulose 7-phosphate in the cytosol. Sedoheptulose 1,7-bisphosphate 1-phosphohydrolase, encoded by WP_032502361.1.
Subsystem: Carbon fixation in photosynthetic organisms

- L-arginine + Taurine <=> Ornithine + Taurocyamine in the cytosol. L-arginine:taurine amidinotransferase, encoded by WP_002513190.1 or HMPREF9582_RS05790.
Subsystem: Taurine and hypotaurine metabolism

- Hydrogen peroxide + Reduced thioredoxin => 2 H2O + Oxidized thioredoxin in the cytosol. hydrogen peroxide reductase (thioredoxin) (EC 1.11.1.7), encoded by WP_002513049.1 or HMPREF9582_RS08130 or WP_002521399.1 or HMPREF9582_RS05630.
- 2 Hydrogen peroxide => 2 H2O + O2 in the cytosol. Hydrogen-Peroxide:Hydrogen-Peroxide Oxidoreductase Ec:1.11.1.6, encoded by (WP_002520978.1 or HMPREF9582_RS07470) or (WP_002520978.1 or HMPREF9582_RS07470).
Subsystem: ROS detoxification

- N-[(R)-pantothenoyl]-L-cysteinate + ATP <=> N-((R)-4-Phosphopantothenoyl)-L-cysteine + ADP + H+ in the cytosol. ATP:Pantothenate 4-Phosphotransferase (EC 2.7.1.33), encoded by HMPREF9582_RS04440.
Subsystem: CoA catabolism

- NAD+ + 5beta-cholestane-3alpha,7alpha,26-triol <=> H+ + NADH + 3alpha,7alpha-dihydroxy-5beta-cholestan-26-al in the cytosol. Alcohol Dehydrogenase Bile Acid Biosynthesis, encoded by WP_032507999.1 or HMPREF9582_RS01570 or HMPREF9582_RS07815 or WP_002521768.1 or HMPREF9582_RS08975.
Subsystem: Bile acid synthesis